One subsystem of filtered-Reactions.tbl (DriesClose/Validation-PaRMMoSaHN), a genome-scale metabolic model of an organism or community that the file does not name: 9 reactions and 1 gene.

1. O-Acetylhomoserine succinate-lyase (adding cysteine), EC 2.5.1.48
   Selenocysteine + O-Acetylhomoserine ⇌ H+ + Acetate + Selenocystathionine  (cytosol)
   Genes: NOEMGP_01710

2. O-Acetyl-L-homoserine succinate-lyase (adding cysteine), EC 2.5.1.48
   O-Acetyl-L-homoserine + L-Cysteine ⇌ H+ + Acetate + Cystathionine  (cytosol)
   Genes: NOEMGP_01710

3. O-Succinyl-L-homoserine succinate-lyase (adding cysteine), EC 2.5.1.48
   H+ + Cystathionine + Succinate ⇌ L-Cysteine + O-Succinyl-L-homoserine  (cytosol)
   Genes: NOEMGP_01710

4. O-Succinyl-L-homoserine succinate-lyase (adding cysteine), EC 2.5.1.48
   L-Cysteine + O-Succinyl-L-homoserine ⇌ H+ + Succinate + (2R)-2-azaniumyl-4-{[(2R)-2-azaniumyl-2-carboxylatoethyl]sulfanyl}butanoate  (cytosol)
   Genes: NOEMGP_01710

5. O4-succinyl-L-homoserine:L-selenocysteine Se-(3-amino-3-carboxypropyl)transferase, EC 2.5.1.48
   Selenocysteine + O-Succinylhomoserine ⇌ H+ + Succinate + Selenocystathionine  (cytosol)
   Genes: NOEMGP_01710

6. O4-succinyl-L-homoserine:hydrogen sulfide S-(3-amino-3-carboxypropyl)transferase, EC 2.5.1.48
   H2S + O-Succinyl-L-homoserine ⇌ Homocysteine + Succinate  (cytosol)
   Genes: NOEMGP_01710

7. O-phosphorylhomoserine:selenocysteine Se-(3-amino-3-carboxypropyl)transferase, EC 2.5.1.48
   Selenocysteine + O-Phosphorylhomoserine ⇌ H+ + Phosphate + Selenocystathionine  (cytosol)
   Genes: NOEMGP_01710

8. O-succinylhomoserine lyase (methanethiol), EC 2.5.1.48
   MTTL + O-Succinyl-L-homoserine → H+ + L-Methionine + Succinate  (cytosol)
   Genes: NOEMGP_01710

9. O-phosphorylhomoserine:selenocysteine Se-(3-amino-3-carboxypropyl)transferase, EC 2.5.1.48
   O-Phospho-L-homoserine + Selenocysteine → Phosphate + Selenocystathionine  (cytosol)
   Genes: NOEMGP_01710

Subsystem: L-methionine biosynthesis II (plants)